Pathway: Ribosome - Chlamydia pneumoniae LPCoLN
KEGG pathway clp03010
Organism: Chlamydia pneumoniae LPCoLN (Prokaryotes > Bacteria > Chlamydiota > Chlamydia)
Genes are placed on KEGG's reference pathway by orthology. The organism may not use every step.
Only part of this genome's gene assignments is listed here.
Class: Genetic Information Processing > Translation

## Genes
rplA (CPK_ORF00586): large subunit ribosomal protein L1 [K02863]
rplJ (CPK_ORF00587): large subunit ribosomal protein L10 [K02864]
rplK (CPK_ORF00585): large subunit ribosomal protein L11 [K02867]
rplN (CPK_ORF00037): large subunit ribosomal protein L14 [K02874]
rplO (CPK_ORF00030): large subunit ribosomal protein L15 [K02876]
rplP (CPK_ORF00040): large subunit ribosomal protein L16 [K02878]
rplQ (CPK_ORF00025): large subunit ribosomal protein L17 [K02879]
rplR (CPK_ORF00032): large subunit ribosomal protein L18 [K02881]
rplB (CPK_ORF00044): large subunit ribosomal protein L2 [K02886]
rplT (CPK_ORF00417): large subunit ribosomal protein L20 [K02887]
rplU (CPK_ORF01060): large subunit ribosomal protein L21 [K02888]
rplV (CPK_ORF00042): large subunit ribosomal protein L22 [K02890]
rplW (CPK_ORF00045): large subunit ribosomal protein L23 [K02892]
rplX (CPK_ORF00036): large subunit ribosomal protein L24 [K02895]
rplY (CPK_ORF00364): large subunit ribosomal protein L25 [K02897]
rpmA (CPK_ORF01059): large subunit ribosomal protein L27 [K02899]
rpmB (CPK_ORF00837): large subunit ribosomal protein L28 [K02902]
rpmC (CPK_ORF00039): large subunit ribosomal protein L29 [K02904]
rplC (CPK_ORF00047): large subunit ribosomal protein L3 [K02906]
rpmE (CPK_ORF00624): large subunit ribosomal protein L31 [K02909]
rpmF (CPK_ORF01120): large subunit ribosomal protein L32 [K02911]
rpmG (CPK_ORF00761): large subunit ribosomal protein L33 [K02913]
rpmH (CPK_ORF01121): large subunit ribosomal protein L34 [K02914]
rpmI (CPK_ORF00416): large subunit ribosomal protein L35 [K02916]
rpmJ (CPK_ORF00349): large subunit ribosomal protein L36 [K02919]
rplD (CPK_ORF00046): large subunit ribosomal protein L4 [K02926]
rplE (CPK_ORF00035): large subunit ribosomal protein L5 [K02931]
rplL (CPK_ORF00589): large subunit ribosomal protein L7/L12 [K02935]
rplI (CPK_ORF00368): large subunit ribosomal protein L9 [K02939]
rpsA (CPK_ORF00823): small subunit ribosomal protein S1 [K02945]
rpsK (CPK_ORF00027): small subunit ribosomal protein S11 [K02948]
rpsL (CPK_ORF01066): small subunit ribosomal protein S12 [K02950]
rpsM (CPK_ORF00028): small subunit ribosomal protein S13 [K02952]
rpsN (CPK_ORF00350): small subunit ribosomal protein S14 [K02954]
rpsO (CPK_ORF00425): small subunit ribosomal protein S15 [K02956]
rpsP (CPK_ORF00628): small subunit ribosomal protein S16 [K02959]
rpsQ (CPK_ORF00038): small subunit ribosomal protein S17 [K02961]
rpsR (CPK_ORF00367): small subunit ribosomal protein S18 [K02963]
rpsS (CPK_ORF00043): small subunit ribosomal protein S19 [K02965]
rpsB (CPK_ORF00100): small subunit ribosomal protein S2 [K02967]
rpsU (CPK_ORF00534): small subunit ribosomal protein S21 [K02970]
rpsC (CPK_ORF00041): small subunit ribosomal protein S3 [K02982]
rpsD (CPK_ORF00139): small subunit ribosomal protein S4 [K02986]
rpsE (CPK_ORF00031): small subunit ribosomal protein S5 [K02988]
rpsF (CPK_ORF00366): small subunit ribosomal protein S6 [K02990]
rpsG (CPK_ORF01065): small subunit ribosomal protein S7 [K02992]
rpsH (CPK_ORF00034): small subunit ribosomal protein S8 [K02994]
rpsI (CPK_ORF00757): small subunit ribosomal protein S9 [K02996]
